iMK_draft04 (jdtibochab/sensitivityAnalysis): Amino sugar metabolism
Organism: an organism or community that the file does not name
4 reactions and 6 genes.
The model file names no subsystems; reactions are grouped by the subsystem or pathway that their identifiers have in BiGG, VMH, KEGG or MetaCyc, so a group may be only a fragment of its pathway.

1. Glutamine-fructose-6-phosphate transaminase (GF6PTA), EC 2.6.1.16
   D-Fructose 6-phosphate + L-Glutamine -> D-Glucosamine 6-phosphate + L-Glutamate  (cytosol)
   Genes: CylT018673-RA
   Note: Reaction included by getModelFromHomology

2. N acetylglucosamine 6 phosphate synthase (ACGAM6PS), EC 2.3.1.4
   Acetyl-CoA + D-Glucosamine 6-phosphate -> CoA + H+ + N-Acetyl-D-glucosamine 6-phosphate  (cytosol)
   Genes: CylT001093-RA
   Note: Reaction included by getModelFromHomology

3. Phosphoacetylglucosamine mutase (ACGAMPM), EC 5.4.2.3
   N-Acetyl-D-glucosamine 1-phosphate <-> N-Acetyl-D-glucosamine 6-phosphate  (cytosol)
   Genes: (CylT029018-RA and CylT026687-RA) or CylT026687-RA or CylT027619-RA or CylT029018-RA
   Note: Reaction included by getModelFromHomology

4. UDP-N-acetylglucosamine diphosphorylase (UAGDP_c), EC 2.7.7.23
   H+ + N-Acetyl-D-glucosamine 6-phosphate + UTP C9H11N2O15P3 -> Diphosphate + UDP-N-acetyl-D-glucosamine  (cytosol)
   Genes: CylT019448-RA
   Note: Reaction included by getModelFromHomology

Genes: CylT018673-RA, CylT001093-RA, CylT029018-RA, CylT026687-RA, CylT027619-RA, CylT019448-RA